2,4,5-trichlorophenoxyacetate degradation in an organism or community that the file does not name
Subsystem of Mada106 (Talon-Jost/SynCom), a genome-scale metabolic model of an organism or community that the file does not name. It holds 3 reactions and 6 genes.

1. 3-oxoadipate:NAD+ oxidoreductase, EC 1.3.1.32
   H+ + NADH + Maleylacetate → NAD + 3-Oxoadipate  (cytosol)
   Genes: gnl_DSMZ_unitig_0_quiver_consensus_1021417_1022877 or gnl_DSMZ_unitig_0_quiver_consensus_1032980_1034398 or gnl_DSMZ_unitig_0_quiver_consensus_1567961_1566486 or gnl_DSMZ_unitig_0_quiver_consensus_2459018_2457528 or gnl_DSMZ_unitig_0_quiver_consensus_2879809_2881311 or gnl_DSMZ_unitig_0_quiver_consensus_3071914_3070475

2. 3-oxoadipate:NADP+ oxidoreductase, EC 1.3.1.32
   H+ + NADPH + Maleylacetate → NADP + 3-Oxoadipate  (cytosol)
   Genes: gnl_DSMZ_unitig_0_quiver_consensus_1021417_1022877 or gnl_DSMZ_unitig_0_quiver_consensus_1032980_1034398 or gnl_DSMZ_unitig_0_quiver_consensus_1567961_1566486 or gnl_DSMZ_unitig_0_quiver_consensus_2459018_2457528 or gnl_DSMZ_unitig_0_quiver_consensus_2879809_2881311 or gnl_DSMZ_unitig_0_quiver_consensus_3071914_3070475

3. maleylacetate reductase, EC 1.3.1.32
   H+ + NADH + 5-Methylmaleylacetate → NAD + 2-Methyl-3-oxoadipate  (cytosol)
   Genes: gnl_DSMZ_unitig_0_quiver_consensus_1021417_1022877 or gnl_DSMZ_unitig_0_quiver_consensus_1032980_1034398 or gnl_DSMZ_unitig_0_quiver_consensus_1567961_1566486 or gnl_DSMZ_unitig_0_quiver_consensus_2459018_2457528 or gnl_DSMZ_unitig_0_quiver_consensus_2879809_2881311 or gnl_DSMZ_unitig_0_quiver_consensus_3071914_3070475